One subsystem of Lactobacillus rhamnosus strain Lrh5 (Tjmoutinho/Lactobacillus), a genome-scale metabolic model of Lacticaseibacillus rhamnosus: 10 reactions and 13 genes.
The model file names no subsystems; reactions are grouped by the subsystem or pathway that their identifiers have in BiGG, VMH, KEGG or MetaCyc, so a group may be only a fragment of its pathway.

- Acetyl-CoA + L-Serine → CoA + O-Acetyl-L-serine in the cytosol. acetyl-CoA:L-serine O-acetyltransferase (EC 2.3.1.30), encoded by 47715_._154_._peg_._1424.
- H2S + O-Acetyl-L-serine → Acetate + L-Cysteine in the cytosol. O3-acetyl-L-serine:hydrogen-sulfide 2-amino-2-carboxyethyltransferase (EC 2.5.1.47, 2.5.1.65), encoded by 47715_._154_._peg_._2414.
- H2O + L-Cysteine → NH3 + Pyruvate + H+ + H2S in the cytosol. L-Cysteine hydrogen-sulfide-lyase (deaminating; pyruvate-forming) (EC 4.1.99.1, 4.4.1.1, 4.4.1.28), encoded by 47715_._154_._peg_._2417 or 47715_._154_._peg_._1740.
- H2O + 5-Methylthioadenosine ⇌ Adenine + 5-Methylthio-D-ribose in the cytosol. Methylthioadenosine methylthioribohydrolase (EC 3.2.2.16, 3.2.2.9), encoded by 47715_._154_._peg_._1162 and 47715_._154_._peg_._1162.
- H2O + S-Adenosyl-homocysteine ⇌ Adenine + S-Ribosylhomocysteine in the cytosol. S-Adenosyl-L-homocysteine homocysteinylribohydrolase (EC 3.2.2.9), encoded by 47715_._154_._peg_._1162 and 47715_._154_._peg_._1162.
- Homocysteine + 5-Methyltetrahydropteroyltri-L-glutamate ⇌ L-Methionine + Tetrahydropteroyltri-L-glutamate in the cytosol. 5-Methyltetrahydropteroyltri-L-glutamate:L-homocysteine S-methyltransferase (EC 2.1.1.14), encoded by 47715_._154_._peg_._881.
- H2O + ATP + L-Methionine → Phosphate + PPi + S-Adenosyl-L-methionine + H+ in the cytosol. ATP:L-methionine S-adenosyltransferase (EC 2.5.1.6), encoded by 47715_._154_._peg_._2941.
- L-Glutamate + 4-methylthio 2-oxobutyrate ⇌ 2-Oxoglutarate + L-Methionine in the cytosol. 2-keto-4-methylthiobutyrate transamination (EC 2.6.1.5, 2.6.1.57), encoded by 47715_._154_._peg_._195.
- NAD + 3-Mercaptolactate ⇌ NADH + H+ + Mercaptopyruvate in the cytosol. 3-Mercaptolactate:NAD+ oxidoreductase (EC 1.1.1.27), encoded by 47715_._154_._peg_._1138 or 47715_._154_._peg_._2738 or 47715_._154_._peg_._870 or 47715_._154_._peg_._957.
- Succinyl-CoA + L-Homoserine → CoA + O-Succinyl-L-homoserine in the cytosol. Succinyl-CoA:L-homoserine O-succinyltransferase (EC 2.3.1.46), encoded by 47715_._154_._peg_._2413.

Subsystem: Cysteine and methionine metabolism